Pathway: Aflatoxin biosynthesis - Trichoderma reesei QM6a
KEGG pathway tre00254
Organism: Trichoderma reesei QM6a (Eukaryotes > Fungi > Ascomycetes > Sordariomycetes)
Genes are placed on KEGG's reference pathway by orthology. The organism may not use every step.
Class: Metabolism > Biosynthesis of other secondary metabolites

Reactions
* Norsolorinic acid => (1'S)-Averantin. (1'S)-Averantin + NADP+ <=> Norsolorinic acid + NADPH + H+ (R10309, EC 1.1.1.349). Catalysed by norsolorinic acid ketoreductase: TRIREDRAFT_103113, TRIREDRAFT_105884.
* Acetyl-CoA => Malonyl-CoA. ATP + Acetyl-CoA + HCO3- <=> ADP + Orthophosphate + Malonyl-CoA (R00742, EC 6.4.1.2). Catalysed by acetyl-CoA carboxylase / biotin carboxylase 1: TRIREDRAFT_81110.
